iMM904_peroxisome_fbc2 (silicolife/yeastchassis): Fructose and Mannose Metabolism
Organism: Saccharomyces cerevisiae S288C
6 reactions and 6 genes.

1. fructose 1 phosphate kinase, EC 2.7.1.56
   ATP + D Fructose 1 phosphate => ADP + D Fructose 1 6 bisphosphate + H  (cytosol)

2. mannose 1 phosphate guanylyltransferase, EC 2.7.7.13
   GTP + H + D Mannose 1 phosphate => GDP D mannose + Diphosphate  (cytosol)
   Genes: PSA1

3. phosphomannomutase, EC 5.4.2.8
   D Mannose 1 phosphate <=> D Mannose 6 phosphate  (cytosol)
   Genes: SEC53

4. mannose 6 phosphate isomerase, EC 5.3.1.8
   D Mannose 6 phosphate <=> D Fructose 6 phosphate  (cytosol)
   Genes: PMI40

5. 6 phosphofructo 2 kinase, EC 2.7.1.105
   ATP + D Fructose 6 phosphate => ADP + D Fructose 2 6 bisphosphate + H  (cytosol)
   Genes: PFK26 or PFK27

6. Fructose 2 6 bisphosphate 2 phosphatase, EC 3.1.3.46
   D Fructose 2 6 bisphosphate + H2O => D Fructose 6 phosphate + Phosphate  (cytosol)
   Genes: FBP26

Genes: FBP26, PSA1, PMI40, PFK26, PFK27, SEC53